# Glycolysis / Gluconeogenesis - Caloramator sp. Dgby_cultured_2
KEGG pathway cald00010
Organism: Caloramator sp. Dgby_cultured_2 (Prokaryotes > Bacteria > Clostridia > Caloramator)
Derived from the reference map by orthology, which does not show that the pathway is active here.
Class: Metabolism > Carbohydrate metabolism

Glycolysis is the process of converting glucose into pyruvate and generating small amounts of ATP (energy) and NADH (reducing power). It is a central pathway that produces important precursor metabolites: six-carbon compounds of glucose-6P and fructose-6P and three-carbon compounds of glycerone-P, glyceraldehyde-3P, glycerate-3P, phosphoenolpyruvate, and pyruvate. Acetyl-CoA, another important precursor metabolite, is produced by oxidative decarboxylation of pyruvate. When the enzyme genes of this pathway are examined in completely sequenced genomes, the reaction steps of three-carbon compounds from glycerone-P to pyruvate form a conserved core module, which is found in almost all organisms and which sometimes contains operon structures in bacterial genomes. Gluconeogenesis is a synthesis pathway of glucose from noncarbohydrate precursors. It is essentially a reversal of glycolysis with minor variations of alternative paths.

Glycolysis (Embden-Meyerhof pathway), glucose => pyruvate (module M00001, partly present):
1. alpha-D-Glucose => alpha-D-Glucose 6-phosphate. ATP + alpha-D-Glucose <=> ADP + alpha-D-Glucose 6-phosphate (R01786, EC 2.7.1.2). Catalysed by glucokinase: PWK10_04795, PWK10_12470.
2. alpha-D-Glucose 6-phosphate <=> D-Fructose 6-phosphate (R13199, EC 5.3.1.9). Catalysed by glucose-6-phosphate isomerase: PWK10_04020.
3. D-Fructose 6-phosphate => D-Fructose 1,6-bisphosphate. ATP + D-Fructose 6-phosphate <=> ADP + D-Fructose 1,6-bisphosphate (R00756, EC 2.7.1.11). Catalysed by 6-phosphofructokinase 1: pfkA (PWK10_02720); ATP-dependent phosphofructokinase / diphosphate-dependent phosphofructokinase: PWK10_17065.
4. D-Fructose 1,6-bisphosphate <=> Glycerone phosphate + D-Glyceraldehyde 3-phosphate (R01068, EC 4.1.2.13). Catalysed by fructose-bisphosphate aldolase, class II: fba (PWK10_04200).
5. Glycerone phosphate <=> D-Glyceraldehyde 3-phosphate. Reaction R01015. No gene is listed for this step.
6. D-Glyceraldehyde 3-phosphate <=> 3-Phospho-D-glyceroyl phosphate. D-Glyceraldehyde 3-phosphate + Orthophosphate + NAD+ <=> 3-Phospho-D-glyceroyl phosphate + NADH + H+ (R01061, EC 1.2.1.12). Catalysed by glyceraldehyde 3-phosphate dehydrogenase (phosphorylating): gap (PWK10_04585).
7. 3-Phospho-D-glyceroyl phosphate <=> 3-Phospho-D-glycerate. ATP + 3-Phospho-D-glycerate <=> ADP + 3-Phospho-D-glyceroyl phosphate (R01512, EC 2.7.2.3). Catalysed by phosphoglycerate kinase: PWK10_04590.
8. 3-Phospho-D-glycerate <=> 2-Phospho-D-glycerate. 2-Phospho-D-glycerate <=> 3-Phospho-D-glycerate (R01518, EC 5.4.2.12). Catalysed by 2,3-bisphosphoglycerate-independent phosphoglycerate mutase: gpmI (PWK10_04600).
9. 2-Phospho-D-glycerate <=> Phosphoenolpyruvate. 2-Phospho-D-glycerate <=> Phosphoenolpyruvate + H2O (R00658, EC 4.2.1.11). Catalysed by enolase 1/2/3: eno (PWK10_04605).
10. Phosphoenolpyruvate => Pyruvate. Reaction R00200. No gene is listed for this step.

Further reactions:
  Oxaloacetate => Phosphoenolpyruvate. ATP + Oxaloacetate <=> ADP + Phosphoenolpyruvate + CO2 (R00341, EC 4.1.1.49). Catalysed by phosphoenolpyruvate carboxykinase (ATP): pckA (PWK10_05160).
  Pyruvate <=> Acetyl-CoA. 2 Reduced ferredoxin + Acetyl-CoA + CO2 + 2 H+ <=> 2 Oxidized ferredoxin + Pyruvate + CoA (R01196, EC 1.2.7.1, 1.2.7.11). Catalysed by pyruvate ferredoxin oxidoreductase beta subunit: PWK10_17165; pyruvate ferredoxin oxidoreductase delta subunit: PWK10_17155; pyruvate ferredoxin oxidoreductase gamma subunit: PWK10_17150; 2-oxoglutarate/2-oxoacid ferredoxin oxidoreductase subunit alpha: PWK10_02080; 2-oxoglutarate/2-oxoacid ferredoxin oxidoreductase subunit beta: PWK10_02085.
  Enzyme N6-(dihydrolipoyl)lysine <=> Enzyme N6-(lipoyl)lysine. Enzyme N6-(dihydrolipoyl)lysine + NAD+ <=> Enzyme N6-(lipoyl)lysine + NADH + H+ (R07618, EC 1.8.1.4). Catalysed by dihydrolipoyl dehydrogenase: PWK10_01590, lpdA (PWK10_09270).
  beta-D-Glucose => beta-D-Glucose 6-phosphate. ATP + beta-D-Glucose <=> ADP + beta-D-Glucose 6-phosphate (R01600, EC 2.7.1.2). Catalysed by glucokinase: PWK10_04795, PWK10_12470.
  alpha-D-Glucose 6-phosphate <=> beta-D-Glucose 6-phosphate (R02739, EC 5.3.1.9). Catalysed by glucose-6-phosphate isomerase: PWK10_04020.
  alpha-D-Glucose 6-phosphate <=> beta-D-Fructose 6-phosphate (R02740, EC 5.3.1.9). Catalysed by glucose-6-phosphate isomerase: PWK10_04020.
  D-Fructose 6-phosphate <=> D-Fructose 1,6-bisphosphate. Diphosphate + D-Fructose 6-phosphate <=> Orthophosphate + D-Fructose 1,6-bisphosphate (R00764, EC 2.7.1.90). Catalysed by ATP-dependent phosphofructokinase / diphosphate-dependent phosphofructokinase: PWK10_17065.
  Ethanol <=> Acetaldehyde. Ethanol + NAD+ <=> Acetaldehyde + NADH + H+ (R00754, EC 1.1.1.1). Catalysed by acetaldehyde dehydrogenase / alcohol dehydrogenase: adhE (PWK10_12690).
  D-Glucose 1-phosphate <=> alpha-D-Glucose 6-phosphate (R00959, EC 5.4.2.2). Catalysed by phosphoglucomutase: PWK10_09565.
  D-Glucose => alpha-D-Glucose 6-phosphate. Protein N(pi)-phospho-L-histidine + D-Glucose <=> Protein histidine + alpha-D-Glucose 6-phosphate (R02738, EC 2.7.1.199). Catalysed by sugar PTS system EIIA component: PWK10_14955.
  Salicin => Salicin 6-phosphate. Protein N(pi)-phospho-L-histidine + Salicin <=> Protein histidine + Salicin 6-phosphate (R04394, EC 2.7.1.-). Catalysed by sugar PTS system EIIA component: PWK10_14955.
  Arbutin => Arbutin 6-phosphate. Protein N(pi)-phospho-L-histidine + Arbutin <=> Protein histidine + Arbutin 6-phosphate (R05132, EC 2.7.1.-). Catalysed by sugar PTS system EIIA component: PWK10_14955.
